# Cardiolipin Biosynthesis CL(13:0/24:0/a-25:0/a-25:0) (SMP0196001)

Organism: Homo sapiens
Category: Metabolite Pathway / Metabolic

## Reactions among these elements
1. Dihydroxyacetone phosphate + NADH => Glycerol 3-phosphate + NAD; catalyst: Glycerol-3-phosphate dehydrogenase [NAD(+)], cytoplasmic (GPD1)

## Proteins
Glycerol-3-phosphate dehydrogenase [NAD(+)], cytoplasmic (GPD1, P21695); 1-Acyl-sn-glycerol-3-phosphate acyltransferase epsilon (AGPAT5, Q9NUQ2); Phosphatidate cytidylyltransferase 2 (CDS2, O95674); CDP-diacylglycerol--glycerol-3-phosphate 3-phosphatidyltransferase, mitochondrial (PGS1, Q32NB8); Phosphatidylglycerophosphatase and protein-tyrosine phosphatase 1 (PTPMT1, Q8WUK0); Cardiolipin synthase (CRLS1, Q9UJA2); Glycerol-3-phosphate acyltransferase

## Genes in the diagram
GPAM

## Metabolites
CDP-DG(a-25:0/a-25:0); Coenzyme A; Cytidine monophosphate; Cytidine triphosphate; Dihydroxyacetone phosphate; Glycerol 3-phosphate; Hydrogen Ion; NAD; NADH; PG(16:0/16:0); Phosphate; Pyrophosphate; Tetracosanoyl-CoA  ; Tridecanoyl-CoA; Water

## Summary
Cardiolipin (CL) is an important component of the inner mitochondrial membrane where it constitutes about 20% of the total lipid composition. It is essential for the optimal function of numerous enzymes that are involved in mitochondrial energy metabolism (Wikipedia). Cardiolipin biosynthesis occurs mainly in the mitochondria, but there also exists an alternative synthesis route for CDP-diacylglycerol that takes place in the endoplasmic reticulum. This second route may supplement this pathway. All membrane-localized enzymes are coloured dark green in the image. First, dihydroxyacetone phosphate (or glycerone phosphate) from glycolysis is used by the cytosolic enzyme glycerol-3-phosphate dehydrogenase [NAD(+)] to synthesize sn-glycerol 3-phosphate. Second, the mitochondrial outer membrane enzyme glycerol-3-phosphate acyltransferase esterifies an acyl-group to the sn-1 position of sn-glycerol 3-phosphate to form 1-acyl-sn-glycerol 3-phosphate (lysophosphatidic acid or LPA). Third, the enzyme 1-acyl-sn-glycerol-3-phosphate acyltransferase converts LPA into phosphatidic acid (PA or 1,2-diacyl-sn-glycerol 3-phosphate) by esterifying an acyl-group to the sn-2 position of the glycerol backbone. PA is then transferred to the inner mitochondrial membrane to continue cardiolipin synthesis. Fourth, magnesium-dependent phosphatidate cytidylyltransferase catalyzes the conversion of PA into CDP-diacylglycerol. Fifth, CDP-diacylglycerol--glycerol-3-phosphate 3-phosphatidyltransferase synthesizes phosphatidylglycerophosphate (PGP). Sixth, phosphatidylglycerophosphatase and protein-tyrosine phosphatase dephosphorylates PGP to form phosphatidylglycerol (PG). Last, cardiolipin synthase catalyzes the synthesis of cardiolipin by transferring a phosphatidyl group from a second CDP-diacylglycerol to PG. It requires a divalent metal cation cofactor.

## References
PMID 16678169, PMID 21173190, PMID 22409430, PMID 18238778, PMID 24549054, PMID 7772607, PMID 14702039, PMID 17974005